Rectum.out.p_ctg.gfa.seq.fa.len.circular.fa.179 (ParkinsonLab/ChickenGIT_modeling): heterolactic fermentation
Organism: an organism or community that the file does not name
39 reactions and 12 genes.

1. 2-phospho-D-glycerate hydro-lyase (phosphoenolpyruvate-forming) (rxn00459_c0), EC 4.2.1.11
   2-Phospho-D-glycerate ⇌ H2O + Phosphoenolpyruvate  (cytosol)
   Genes: Rectum_out_p_ctg_gfa_seq_fa_len_circular_1599717_1598395

2. ATP:pyruvate 2-O-phosphotransferase (rxn00148_c0), EC 2.7.1.40
   H+ + ADP + Phosphoenolpyruvate → ATP + Pyruvate  (cytosol)
   Genes: Rectum_out_p_ctg_gfa_seq_fa_len_circular_1365267_1366655

3. (S)-Lactate:NAD+ oxidoreductase (rxn00499_c0), EC 1.1.1.27
   NAD + L-Lactate ⇌ H+ + Pyruvate + NADH  (cytosol)
   Genes: Rectum_out_p_ctg_gfa_seq_fa_len_circular_211719_210817

4. GTP:pyruvate 2-O-phosphotransferase (rxn00304_c0), EC 2.7.1.40
   H+ + Phosphoenolpyruvate + GDP → Pyruvate + GTP  (cytosol)
   Genes: Rectum_out_p_ctg_gfa_seq_fa_len_circular_1365267_1366655

5. CTP:pyruvate 2-O-phosphotransferase (rxn00411_c0), EC 2.7.1.40
   H+ + Phosphoenolpyruvate + CDP → Pyruvate + CTP  (cytosol)
   Genes: Rectum_out_p_ctg_gfa_seq_fa_len_circular_1365267_1366655

6. UTP:pyruvate 2-O-phosphotransferase (rxn00460_c0), EC 2.7.1.40
   H+ + UDP + Phosphoenolpyruvate → Pyruvate + UTP  (cytosol)
   Genes: Rectum_out_p_ctg_gfa_seq_fa_len_circular_1365267_1366655

7. ITP:pyruvate 2-O-phosphotransferase (rxn00517_c0), EC 2.7.1.40
   H+ + Phosphoenolpyruvate + IDP → Pyruvate + ITP  (cytosol)
   Genes: Rectum_out_p_ctg_gfa_seq_fa_len_circular_1365267_1366655

8. dATP:pyruvate 2-O-phosphotransferase (rxn00840_c0), EC 2.7.1.40
   H+ + Phosphoenolpyruvate + dADP → Pyruvate + dATP  (cytosol)
   Genes: Rectum_out_p_ctg_gfa_seq_fa_len_circular_1365267_1366655

9. dGTP:pyruvate 2-O-phosphotransferase (rxn01354_c0), EC 2.7.1.40
   H+ + Phosphoenolpyruvate + dGDP → Pyruvate + dGTP  (cytosol)
   Genes: Rectum_out_p_ctg_gfa_seq_fa_len_circular_1365267_1366655

10. NTP:pyruvate O2-phosphotransferase (rxn01667_c0), EC 2.7.1.40
   H+ + Phosphoenolpyruvate + NDP → Pyruvate + NTP  (cytosol)
   Genes: Rectum_out_p_ctg_gfa_seq_fa_len_circular_1365267_1366655

11. Ethanol:NAD+ oxidoreductase (rxn00543_c0), EC 1.1.1.1
   NAD + Ethanol ⇌ H+ + Acetaldehyde + NADH  (cytosol)
   Genes: Rectum_out_p_ctg_gfa_seq_fa_len_circular_849778_852357

12. acetaldehyde:NAD+ oxidoreductase (CoA-acetylating) (rxn00171_c0), EC 1.2.1.10
   CoA + NAD + Acetaldehyde ⇌ H+ + Acetyl-CoA + NADH  (cytosol)
   Genes: Rectum_out_p_ctg_gfa_seq_fa_len_circular_849808_852360

13. acetyl-CoA:phosphate acetyltransferase (rxn00173_c0), EC 2.3.1.8
   Phosphate + Acetyl-CoA ⇌ CoA + Acetylphosphate  (cytosol)
   Genes: Rectum_out_p_ctg_gfa_seq_fa_len_circular_1510658_1511647

14. D-glucose-6-phosphate aldose-ketose-isomerase (rxn00558_c0), EC 5.3.1.9
   D-glucose-6-phosphate ⇌ D-fructose-6-phosphate  (cytosol)
   Genes: Rectum_out_p_ctg_gfa_seq_fa_len_circular_1156913_1158154

15. beta-D-Glucose 6-phosphate ketol-isomerase (rxn02380_c0), EC 5.3.1.9
   beta-D-Glucose 6-phosphate ⇌ D-fructose-6-phosphate  (cytosol)
   Genes: Rectum_out_p_ctg_gfa_seq_fa_len_circular_1156913_1158154

16. Glycerol:NAD+ oxidoreductase (rxn00763_c0), EC 1.1.1.1
   NAD + Glycerol ⇌ H+ + NADH + D-Glyceraldehyde  (cytosol)
   Genes: Rectum_out_p_ctg_gfa_seq_fa_len_circular_289974_289237 or Rectum_out_p_ctg_gfa_seq_fa_len_circular_849778_852357

17. D-Glyceraldehyde-3-phosphate:NAD+ oxidoreductase(phosphorylating) (rxn00781_c0), EC 1.2.1.12
   Phosphate + NAD + Glyceraldehyde3-phosphate ⇌ H+ + NADH + 1,3-Bisphospho-D-glycerate  (cytosol)
   Genes: Rectum_out_p_ctg_gfa_seq_fa_len_circular_1605057_1604068

18. ATP:3-phospho-D-glycerate 1-phosphotransferase (rxn01100_c0), EC 2.7.2.3
   ATP + 3-Phosphoglycerate ⇌ ADP + 1,3-Bisphospho-D-glycerate  (cytosol)
   Genes: Rectum_out_p_ctg_gfa_seq_fa_len_circular_1603957_1602776

19. butanal:NAD+ oxidoreductase (CoA-acylating) (rxn00869_c0), EC 1.2.1.57
   CoA + NAD + Butanal ⇌ H+ + NADH + Butyryl-CoA  (cytosol)
   Genes: Rectum_out_p_ctg_gfa_seq_fa_len_circular_849778_852357

20. 2-Phospho-D-glycerate 2,3-phosphomutase (rxn01106_c0), EC 5.4.2.12
   2-Phospho-D-glycerate ⇌ 3-Phosphoglycerate  (cytosol)
   Genes: Rectum_out_p_ctg_gfa_seq_fa_len_circular_1601936_1600416

21. Retinol:NAD+ oxidoreductase (rxn01530_c0), EC 1.1.1.1
   NAD + Retinol ⇌ H+ + NADH + Retinal  (cytosol)
   Genes: Rectum_out_p_ctg_gfa_seq_fa_len_circular_849778_852357

22. Propane-1,3-diol:NAD+ 1-oxidoreductase (rxn01710_c0), EC 1.1.1.1
   H+ + NADH + Propanal ⇌ NAD + Optal  (cytosol)
   Genes: Rectum_out_p_ctg_gfa_seq_fa_len_circular_1585915_1584758 or Rectum_out_p_ctg_gfa_seq_fa_len_circular_849778_852357

23. Phenylethylalcohol:NAD+ oxidoreductase (rxn01902_c0), EC 1.1.1.1
   NAD + 2-phenylethanol ⇌ H+ + NADH + alpha-Tolualdehyde  (cytosol)
   Genes: Rectum_out_p_ctg_gfa_seq_fa_len_circular_849778_852357

24. alpha-D-Glucose 6-phosphate ketol-isomerase (rxn01977_c0), EC 5.3.1.9
   D-glucose-6-phosphate ⇌ beta-D-Glucose 6-phosphate  (cytosol)
   Genes: Rectum_out_p_ctg_gfa_seq_fa_len_circular_1156913_1158154

25. 3-Mercaptolactate:NAD+ oxidoreductase (rxn02228_c0), EC 1.1.1.27
   NAD + 3-Mercaptolactate ⇌ H+ + NADH + Mercaptopyruvate  (cytosol)
   Genes: Rectum_out_p_ctg_gfa_seq_fa_len_circular_211719_210817

26. 3-Phospho-D-erythronate hydro-lyase (rxn02936_c0), EC 4.2.1.11
   3-Phospho-D-erythronate ⇌ H2O + Phosphoenol-4-deoxy-3-tetrulosonate  (cytosol)
   Genes: Rectum_out_p_ctg_gfa_seq_fa_len_circular_1599717_1598395

27. 4-Hydroxyphenylethanol:NAD+ oxidoreductase (rxn02996_c0), EC 1.1.1.1
   NAD + Tyrosol ⇌ H+ + NADH + 4-Hydroxyphenylacetaldehyde  (cytosol)
   Genes: Rectum_out_p_ctg_gfa_seq_fa_len_circular_849778_852357

28. rxn03282 (rxn03282_c0), EC 1.1.1.1
   NAD + 5beta-Cholestane-3alpha,7alpha,26-triol ⇌ H+ + NADH + 3alpha,7alpha-Dihydroxy-5beta-cholestan-26-al  (cytosol)
   Genes: Rectum_out_p_ctg_gfa_seq_fa_len_circular_849778_852357

29. 3,4-Dihydroxyphenylethyleneglycol:NAD+ oxidoreductase (rxn03333_c0), EC 1.1.1.1
   NAD + 3,4-Dihydroxyphenylethyleneglycol ⇌ H+ + NADH + 3,4-Dihydroxymandelaldehyde  (cytosol)
   Genes: Rectum_out_p_ctg_gfa_seq_fa_len_circular_849778_852357

30. 3-Methylbutanol:NAD(P) oxidoreductase (rxn03955_c0), EC 1.1.1.1
   NAD + Isoamyl alcohol ⇌ H+ + NADH + 3-Methylbutanal  (cytosol)
   Genes: Rectum_out_p_ctg_gfa_seq_fa_len_circular_849778_852357

31. 1-hydroxymethylnaphthalene:NAD+ oxidoreductase (rxn04726_c0), EC 1.1.1.1
   NAD + 1-Naphthalenemethanol ⇌ H+ + NADH + 1-Naphthaldehyde  (cytosol)
   Genes: Rectum_out_p_ctg_gfa_seq_fa_len_circular_849778_852357

32. (2-naphthyl)methanol:NAD+ oxidoreductase (rxn04736_c0), EC 1.1.1.1
   NAD + (2-Naphthyl)methanol ⇌ H+ + NADH + 2-Naphthaldehyde  (cytosol)
   Genes: Rectum_out_p_ctg_gfa_seq_fa_len_circular_849778_852357

33. Trichloroethanol:NAD+ oxidoreductase (rxn04908_c0), EC 1.1.1.1
   H+ + NADH + Chloral hydrate → H2O + NAD + Trichloroethanol  (cytosol)
   Genes: Rectum_out_p_ctg_gfa_seq_fa_len_circular_849778_852357

34. alcophosphamide:NAD+ oxidoreductase (rxn11809_c0), EC 1.1.1.1
   H+ + NADH + Aldophosphamide ⇌ NAD + Alcophosphamide  (cytosol)
   Genes: Rectum_out_p_ctg_gfa_seq_fa_len_circular_849778_852357

35. 2-phenyl-1,3-propanediol monocarbamate:NAD+ oxidoreductase (rxn11834_c0), EC 1.1.1.1
   NAD + 2-Phenyl-1,3-propanediol monocarbamate ⇌ H+ + NADH + 3-Carbamoyl-2-phenylpropionaldehyde  (cytosol)
   Genes: Rectum_out_p_ctg_gfa_seq_fa_len_circular_849778_852357

36. 4-hydroxy-5-phenyltetrahydro-1,3-oxazin-2-one:NAD+ oxidoreductase (rxn11838_c0), EC 1.1.1.1
   NAD + 4-Hydroxy-5-phenyltetrahydro-1,3-oxazin-2-one ⇌ H+ + NADH + 5-Phenyl-1,3-oxazinane-2,4-dione  (cytosol)
   Genes: Rectum_out_p_ctg_gfa_seq_fa_len_circular_849778_852357

37. trans-3-Chloro-2-propene-1-ol:NAD+ oxidoreductase (rxn14054_c0), EC 1.1.1.1
   NAD + trans-3-Chloro-2-propene-1-ol ⇌ H+ + NADH + 3-Chloroallyl aldehyde  (cytosol)
   Genes: Rectum_out_p_ctg_gfa_seq_fa_len_circular_849778_852357

38. cis-3-Chloro-2-propene-1-ol:NAD+ oxidoreductase (rxn14089_c0), EC 1.1.1.1
   NAD + cis-3-Chloro-2-propene-1-ol ⇌ H+ + NADH + cis-3-Chloroallyl aldehyde  (cytosol)
   Genes: Rectum_out_p_ctg_gfa_seq_fa_len_circular_849778_852357

39. alpha-D-Glucose 6-phosphate ketol-isomerase (rxn15364_c0), EC 5.3.1.9
   6-O-phosphonato-alpha-D-glucopyranose ⇌ 6-O-phosphonato-beta-D-fructofuranose  (cytosol)
   Genes: Rectum_out_p_ctg_gfa_seq_fa_len_circular_1156913_1158154

Genes: Rectum_out_p_ctg_gfa_seq_fa_len_circular_1365267_1366655, Rectum_out_p_ctg_gfa_seq_fa_len_circular_849808_852360, Rectum_out_p_ctg_gfa_seq_fa_len_circular_1510658_1511647, Rectum_out_p_ctg_gfa_seq_fa_len_circular_1599717_1598395, Rectum_out_p_ctg_gfa_seq_fa_len_circular_211719_210817, Rectum_out_p_ctg_gfa_seq_fa_len_circular_849778_852357, Rectum_out_p_ctg_gfa_seq_fa_len_circular_1156913_1158154, Rectum_out_p_ctg_gfa_seq_fa_len_circular_289974_289237, Rectum_out_p_ctg_gfa_seq_fa_len_circular_1605057_1604068, Rectum_out_p_ctg_gfa_seq_fa_len_circular_1603957_1602776, Rectum_out_p_ctg_gfa_seq_fa_len_circular_1601936_1600416, Rectum_out_p_ctg_gfa_seq_fa_len_circular_1585915_1584758